Achromobacter xylosoxidans GCA_003177325.1 (cristalzucsd/Achromobacter_xylosoxidans): Transport, Outer Membrane
Organism: Achromobacter xylosoxidans
30 reactions and 14 genes.
The model file names no subsystems; reactions are grouped by the subsystem or pathway that their identifiers have in BiGG, VMH, KEGG or MetaCyc, so a group may be only a fragment of its pathway.

- Inosine [extracellular] <=> Inosine [periplasm]. Inosine transport via diffusion (extracellular to periplasm), encoded by G_PWV40070__46__1 [PWV40070.1].
- H+ [periplasm] + Coprogen [extracellular] => H+ [cytoplasm] + Coprogen [periplasm]. Coprogen transport via ton system (extracellular), encoded by G_PWV39312__46__1 [PWV39312.1] and G_PWV38352__46__1 [PWV38352.1].
- H+ [periplasm] + Fe(III)dicitrate [extracellular] => H+ [cytoplasm] + Fe(III)dicitrate [periplasm]. Ferric-dicitrate transport via ton system (extracellular), encoded by G_PWV39312__46__1 [PWV39312.1].
- Fe-enterobactin [extracellular] + H+ [periplasm] => H+ [cytoplasm] + Fe-enterobactin [periplasm]. Fe-enterobactin transport via ton system (extracellular), encoded by G_PWV42741__46__1 [PWV42741.1] and G_PWV39312__46__1 [PWV39312.1] and G_PWV38352__46__1 [PWV38352.1].
- Dodecanoate (n-C12:0) [extracellular] => Dodecanoate (n-C12:0) [periplasm]. Fatty acid (dodecanoate) transport via facilitated irreversible diffusion (extracellular to periplasm), encoded by G_PWV41275__46__1 [PWV41275.1].
- Tetradecanoate (n-C14:0) [extracellular] => Tetradecanoate (n-C14:0) [periplasm]. Tetradecanoate transport via facilitated irreversible diffusion (extracellular to periplasm), encoded by G_PWV41275__46__1 [PWV41275.1].
- Hexadecanoate (n-C16:0) [extracellular] => Hexadecanoate (n-C16:0) [periplasm]. Hexadecanoate transport via facilitated irreversible diffusion (extracellular to periplasm), encoded by G_PWV41275__46__1 [PWV41275.1].
- Octadecanoate (n-C18:0) [extracellular] => Octadecanoate (n-C18:0) [periplasm]. Octadecanoate transport via facilitated irreversible diffusion (extracellular to periplasm), encoded by G_PWV41275__46__1 [PWV41275.1].
- Octadecenoate (n-C18:1) [extracellular] => Octadecenoate (n-C18:1) [periplasm]. Octadecenoate (n-C18:1) transport via facilitated irreversible diffusion (extracellular to periplasm), encoded by G_PWV41275__46__1 [PWV41275.1].
- Tetradecenoate (n-C14:1) [extracellular] => Tetradecenoate (n-C14:1) [periplasm]. Tetradecenoate transport via facilitated irreversible diffusion (extracellular to periplasm), encoded by G_PWV41275__46__1 [PWV41275.1].
- Hexadecenoate (n-C16:1) [extracellular] => Hexadecenoate (n-C16:1) [periplasm]. Hexadecenoate transport via facilitated irreversible diffusion (extracellular to periplasm), encoded by G_PWV41275__46__1 [PWV41275.1].
- H+ [periplasm] + Ferric 2,3-dihydroxybenzoylserine [extracellular] => H+ [cytoplasm] + Ferric 2,3-dihydroxybenzoylserine [periplasm]. Ferric 2,3-dihydroxybenzoylserine transport via ton system (extracellular), encoded by (G_PWV41870__46__1 [PWV41870.1] and G_PWV38352__46__1 [PWV38352.1]) or (G_PWV38352__46__1 [PWV38352.1] and G_PWV41664__46__1 [PWV41664.1]).
- H+ [periplasm] + Cob(I)alamin [extracellular] => H+ [cytoplasm] + Cob(I)alamin [periplasm]. Cob(1)alamin transport via ton system (extermal), encoded by G_PWV39312__46__1 [PWV39312.1] and G_PWV38352__46__1 [PWV38352.1].
- H+ [periplasm] + Cobinamide [extracellular] => H+ [cytoplasm] + Cobinamide [periplasm]. Cobinamide transport via ton system (extermal), encoded by G_PWV39312__46__1 [PWV39312.1] and G_PWV38352__46__1 [PWV38352.1].
- 1-O-methyl-Beta-D-glucuronate [extracellular] <=> 1-O-methyl-Beta-D-glucuronate [periplasm]. 1-O-methyl-Beta-D-glucuronate via diffusion (extracellular), no gene assigned.
- Adenosylcobalamin [extracellular] + H+ [periplasm] => H+ [cytoplasm] + Adenosylcobalamin [periplasm]. Adenosylcobalimin transport via ton system (extermal), encoded by G_PWV39312__46__1 [PWV39312.1] and G_PWV38352__46__1 [PWV38352.1].
- D-Glucose [extracellular] <=> D-Glucose [periplasm]. Glucose transport via diffusion (extracellular to periplasm), no gene assigned.
- H+ [extracellular] + Cu+ [cytoplasm] => H+ [cytoplasm] + Cu+ [extracellular]. Copper transport out via proton antiport, encoded by G_PWV42060__46__1 [PWV42060.1] and G_PWV42455__46__1 [PWV42455.1] and G_PWV41897__46__1 [PWV41897.1].
- H+ [periplasm] + Chloramphenicol [periplasm] => H+ [cytoplasm] + Chloramphenicol [extracellular]. Chloramphenicol transport via TolC system, encoded by G_PWV40440__46__1 [PWV40440.1] and G_PWV41568__46__1 [PWV41568.1] and G_PWV40439__46__1 [PWV40439.1].
- Fusidic acid [periplasm] + H+ [periplasm] => H+ [cytoplasm] + Fusidic acid [extracellular]. Fusidic acid transport via TolC system, encoded by G_PWV40440__46__1 [PWV40440.1] and G_PWV41568__46__1 [PWV41568.1] and G_PWV40439__46__1 [PWV40439.1].
- H+ [periplasm] + Minocycline [periplasm] => H+ [cytoplasm] + Minocycline [extracellular]. Minocycline transport via TolC system, encoded by G_PWV40440__46__1 [PWV40440.1] and G_PWV41568__46__1 [PWV41568.1] and G_PWV40439__46__1 [PWV40439.1].
- H+ [periplasm] + Doxorubicin [periplasm] => H+ [cytoplasm] + Doxorubicin [extracellular]. Doxorubicin transport via TolC system, encoded by G_PWV40440__46__1 [PWV40440.1] and G_PWV41568__46__1 [PWV41568.1] and G_PWV40439__46__1 [PWV40439.1].
- H+ [periplasm] + Tetracycline [periplasm] => H+ [cytoplasm] + Tetracycline [extracellular]. Tetracycline transport via TolC system, encoded by G_PWV40440__46__1 [PWV40440.1] and G_PWV41568__46__1 [PWV41568.1] and G_PWV40439__46__1 [PWV40439.1].
- H+ [periplasm] + Ferrichrome [extracellular] => H+ [cytoplasm] + Ferrichrome [periplasm]. Ferrichrome transport via ton system (extracellular), encoded by G_PWV38352__46__1 [PWV38352.1] and G_PWV39312__46__1 [PWV39312.1] and G_PWV42793__46__1 [PWV42793.1].
- H+ [periplasm] + Fe(III)hydroxamate [extracellular] => H+ [cytoplasm] + Fe(III)hydroxamate [periplasm]. Fe(III)hydroxamine transport via ton system (extracellular), encoded by G_PWV42793__46__1 [PWV42793.1] and G_PWV39312__46__1 [PWV39312.1] and G_PWV38352__46__1 [PWV38352.1].
- H+ [periplasm] + Generic ferrioxamine-Fe-III [extracellular] => H+ [cytoplasm] + Generic ferrioxamine-Fe-III [periplasm]. Ferroxamine transport via ton system (extracellular), encoded by G_PWV42793__46__1 [PWV42793.1] and G_PWV39312__46__1 [PWV39312.1].
- Rifampin [extracellular] <=> Rifampin [periplasm]. Rifampin transport via diffusion (extracellular to periplasm), spontaneous (no gene).
- H+ [periplasm] + Rifampin [periplasm] => H+ [cytoplasm] + Rifampin [extracellular]. Rifampin transport via TolC system, encoded by G_PWV40440__46__1 [PWV40440.1] and G_PWV41568__46__1 [PWV41568.1] and G_PWV40439__46__1 [PWV40439.1].
- Novobiocin [extracellular] <=> Novobiocin [periplasm]. Novobiocin transport via diffusion (extracellular to periplasm), spontaneous (no gene).
- Novobiocin [periplasm] + H+ [periplasm] => Novobiocin [extracellular] + H+ [cytoplasm]. Novobiocin transport via TolC system, encoded by G_PWV40440__46__1 [PWV40440.1] and G_PWV41568__46__1 [PWV41568.1] and G_PWV40439__46__1 [PWV40439.1].

Genes: G_PWV40070__46__1, G_PWV39312__46__1, G_PWV38352__46__1, G_PWV42741__46__1, G_PWV41275__46__1, G_PWV41870__46__1, G_PWV41664__46__1, G_PWV42060__46__1, G_PWV42455__46__1, G_PWV41897__46__1, G_PWV40440__46__1, G_PWV41568__46__1, G_PWV40439__46__1, G_PWV42793__46__1